Beta oxidation of branched-chain fatty acids (mitochondrial) in Homo sapiens
Subsystem of model_modified (SysBioChalmers/EnzymeConstrained_humanModels), a genome-scale metabolic model of Homo sapiens. It holds 13 reactions and 9 genes.

1. Medium-Chain Acyl Coenzyme A Dehydrogenase (HMR_3522), EC 1.3.8.7, 1.3.8.8
   4(R),8-dimethyl-nonanoyl-CoA + FAD -> 4(R),8-dimethyl-trans-2-nonenoyl-CoA + FADH2  (mitochondria)
   Genes: ACADM
   Evidence: PMID 10407780, 9819701, 9469587

2. HMR_3523, EC 4.2.1.17
   4(R),8-dimethyl-trans-2-nonenoyl-CoA + H2O -> 3(S)-hydroxy-4(R),8-dimethyl-nonanoyl-CoA  (mitochondria)
   Genes: HADHA and EHHADH and ECHS1
   Evidence: PMID 10407780, 9819701, 9469587

3. HMR_3524, EC 1.1.1.35, 1.1.1.211
   3(S)-hydroxy-4(R),8-dimethyl-nonanoyl-CoA + NAD+ -> 3-oxo-4(R),8-dimethyl-nonanoyl-CoA + H+ + NADH  (mitochondria)
   Genes: HSD17B10 and HADHA and HADH
   Evidence: PMID 10407780, 9819701, 9469587

4. HMR_3525, EC 2.3.1.16, 1.1.1.211
   3-oxo-4(R),8-dimethyl-nonanoyl-CoA + CoA -> 2(R),6-dimethyl-heptanoyl-CoA + acetyl-CoA  (mitochondria)
   Genes: HADHA and HADHB and ACAA2
   Evidence: PMID 10407780, 9819701, 9469587

5. HMR_3526, EC 5.1.99.4
   2(R),6-dimethyl-heptanoyl-CoA -> 2(S),6-dimethyl-heptanoyl-CoA  (mitochondria)
   Genes: AMACR
   Evidence: PMID 10407780, 9819701, 9469587

6. HMR_3527, EC 1.3.8.7, 1.3.8.8
   2(S),6-dimethyl-heptanoyl-CoA + FAD -> 2,6-dimethyl-trans-2-heptenoyl-CoA + FADH2  (mitochondria)
   Genes: ACADM
   Evidence: PMID 10407780, 9819701, 9469587

7. HMR_3528, EC 4.2.1.17
   2,6-dimethyl-trans-2-heptenoyl-CoA + H2O -> 3(S)-hydroxy-2(S),6-dimethyl-heptanoyl-CoA  (mitochondria)
   Genes: HADHA and EHHADH and ECHS1
   Evidence: PMID 9469587, 10407780, 9819701

8. HMR_3529, EC 1.1.1.35, 1.1.1.211
   3(S)-hydroxy-2(S),6-dimethyl-heptanoyl-CoA + NAD+ -> 3-oxo-(2S)-methylisocapryloyl-CoA + H+ + NADH  (mitochondria)
   Genes: HSD17B10 and HADHA and HADH
   Evidence: PMID 10407780, 9819701, 9469587

9. HMR_3530, EC 2.3.1.16, 1.1.1.211
   3-oxo-(2S)-methylisocapryloyl-CoA + CoA -> 4-methyl-pentanoyl-CoA + propanoyl-CoA  (mitochondria)
   Genes: HADHA and HADHB and ACAA2
   Evidence: PMID 10407780, 9819701, 9469587

10. HMR_3531, EC 1.3.8.7, 1.3.8.8
   4-methyl-pentanoyl-CoA + FAD -> 4-methyl-trans-2-pentenoyl-CoA + FADH2  (mitochondria)
   Genes: ACADM
   Evidence: PMID 9469587, 9819701, 10407780

11. HMR_3532, EC 4.2.1.17
   4-methyl-trans-2-pentenoyl-CoA + H2O -> 3(S)-hydroxy-4-methyl-pentanoyl-CoA  (mitochondria)
   Genes: HADHA and EHHADH and ECHS1
   Evidence: PMID 10407780, 9819701, 9469587

12. HMR_3533, EC 1.1.1.35, 1.1.1.211
   3(S)-hydroxy-4-methyl-pentanoyl-CoA + NAD+ -> 3-oxo-4-methyl-pentanoyl-CoA + H+ + NADH  (mitochondria)
   Genes: HSD17B10 and HADHA and HADH
   Evidence: PMID 10407780, 9819701, 9469587

13. HMR_3534, EC 2.3.1.16, 1.1.1.211
   3-oxo-4-methyl-pentanoyl-CoA + CoA -> acetyl-CoA + isobutyryl-CoA  (mitochondria)
   Genes: HADHA and HADHB and ACAA2
   Evidence: PMID 10407780, 9819701, 9469587